AGORA2 Staphylococcus aureus subsp aureus CM05: Purine catabolism
Organism: Staphylococcus aureus subsp aureus CM05
10 reactions and 9 genes.

reaction | equation | compartment | EC | gene rule | PMID
5AIZCDC: 5aizc decarboxylase | 5-amino-1-(5-phospho-D-ribosyl)imidazole-4-carboxylate + H+ -> 5-amino-1-(5-phospho-D-ribosyl)imidazole + CO2 | cytosol | 4.1.1.21 | (HMPREF1384_RS17090 and HMPREF1384_RS17085) or HMPREF1384_RS17085 or HMPREF1384_RS17090 | -
ADNUC: adenosine hydrolase | Adenosine + H2O -> Adenine + D-ribose | cytosol | 3.2.2.8 | HMPREF1384_RS12340 | -
PUNP2: Purine-Nucleoside Phosphorylase (Deoxyadenosine) | 2-deoxyadenosine + phosphate <-> 2-Deoxy-D-ribose 1-phosphate + Adenine | cytosol | 2.4.2.1 | HMPREF1384_RS16210 or HMPREF1384_RS05675 | -
PUNP4: Purine-Nucleoside Phosphorylase (Deoxyguanosine) | Deoxyguanosine + phosphate <-> 2-Deoxy-D-ribose 1-phosphate + Guanine | cytosol | 2.4.2.1, 2.4.2.4 | HMPREF1384_RS16210 or HMPREF1384_RS05675 | -
PUNP6: Purine-Nucleoside Phosphorylase (Deoxyinosine) | Deoxyinosine + phosphate <-> 2-Deoxy-D-ribose 1-phosphate + Hypoxanthine | cytosol | 2.4.2.1, 2.4.2.4 | HMPREF1384_RS16210 or HMPREF1384_RS05675 | -
PUNP5: Purine-Nucleoside Phosphorylase (Inosine) | Inosine + phosphate <-> Hypoxanthine + alpha-D-Ribose 1-phosphate | cytosol | 2.4.2.1, 2.4.2.15 | HMPREF1384_RS05675 or HMPREF1384_RS16210 | -
PUNP3: Purine-Nucleoside Phosphorylase (Guanosine) | Guanosine + phosphate <-> Guanine + alpha-D-Ribose 1-phosphate | cytosol | 2.4.2.1, 2.4.2.15 | HMPREF1384_RS05675 or HMPREF1384_RS16210 | -
NTD11: 5-Nucleotidase (IMP) | H2O + IMP -> Inosine + phosphate | cytosol | 3.1.3.5, 3.1.3.99 | HMPREF1384_RS08625 | -
XPPT: xanthine phosphoribosyltransferase | 5-Phospho-alpha-D-ribose 1-diphosphate + Xanthine -> Diphosphate + Xanthosine 5-phosphate | cytosol | 2.4.2.22, 2.4.2.8 | 1134842.3.1003.peg | -
XPPTr: Xanthine phosphoribosyltransferase, reversible | Diphosphate + Xanthosine 5-phosphate <-> 5-Phospho-alpha-D-ribose 1-diphosphate + Xanthine | cytosol | 2.4.2.22, 2.4.2.8 | HMPREF1384_RS07045 or HMPREF1384_RS09250 | -

Genes: HMPREF1384_RS17090, HMPREF1384_RS17085, HMPREF1384_RS12340, HMPREF1384_RS08625, HMPREF1384_RS16210, HMPREF1384_RS05675, 1134842.3.1003.peg, HMPREF1384_RS07045, HMPREF1384_RS09250